# Base excision repair - Geobacillus thermoleovorans CCB_US3_UF5
KEGG pathway gte03410
Organism: Geobacillus thermoleovorans CCB_US3_UF5 (Prokaryotes > Bacteria > Bacilli > Geobacillus)
Derived from the reference map by orthology, which does not show that the pathway is active here.
Only part of this genome's gene assignments is listed here.
Class: Genetic Information Processing > Replication and repair

Base excision repair (BER) is the predominant DNA damage repair pathway for the processing of small base lesions, derived from oxidation and alkylation damages. BER is normally defined as DNA repair initiated by lesion-specific DNA glycosylases and completed by either of the two sub-pathways: short-patch BER where only one nucleotide is replaced and long-patch BER where 2-13 nucleotides are replaced. Each sub-pathway of BER relies on the formation of protein complexes that assemble at the site of the DNA lesion and facilitate repair in a coordinated fashion. This process of complex formation appears to provide an increase in specificity and efficiency to the BER pathway, thereby facilitating the maintenance of genome integrity by preventing the accumulation of highly toxic repair intermediates.

## Genes
- GTCCBUS3UF5_27890: endonuclease 4 [K01151; EC 3.1.21.2]
- GTCCBUS3UF5_5400: DNA-3-methyladenine glycosylase yfjP [K01247; EC 3.2.2.21]
- GTCCBUS3UF5_3630: DNA ligase [K01972; EC 6.5.1.2]
- GTCCBUS3UF5_30750: DNA polymerase I [K02335; EC 2.7.7.7]
- GTCCBUS3UF5_5790: A/G-specific adenine glycosylase [K03575; EC 3.2.2.31]
- GTCCBUS3UF5_38450: Uracil-DNA glycosylase [K03648; EC 3.2.2.27]
- GTCCBUS3UF5_29040: Single-stranded-DNA-specific exonuclease recJ [K07462; EC 3.1.-.-]
- GTCCBUS3UF5_6570: Single-stranded-DNA-specific exonuclease RecJ [K07462; EC 3.1.-.-]
- GTCCBUS3UF5_30730: Formamidopyrimidine-DNA glycosylase [K10563; EC 3.2.2.23, 4.2.99.18]
- GTCCBUS3UF5_24550: endonuclease III [K10773; EC 3.2.2.-, 4.2.99.18]
